# Cardiolipin Biosynthesis CL(18:1(9Z)/20:5(5Z,8Z,11Z,14Z,17Z)/18:4(6Z,9Z,12Z,15Z)/20:3(11Z,14Z,17Z)) (PW217500)

Organism: Homo sapiens
Category: Metabolic

## Summary
Cardiolipin (CL) is an important component of the inner mitochondrial membrane where it constitutes about 20% of the total lipid composition. It is essential for the optimal function of numerous enzymes that are involved in mitochondrial energy metabolism (Wikipedia). Cardiolipin biosynthesis occurs mainly in the mitochondria, but there also exists an alternative synthesis route for CDP-diacylglycerol that takes place in the endoplasmic reticulum. This second route may supplement this pathway. All membrane-localized enzymes are coloured dark green in the image. First, dihydroxyacetone phosphate (or glycerone phosphate) from glycolysis is used by the cytosolic enzyme glycerol-3-phosphate dehydrogenase [NAD(+)] to synthesize sn-glycerol 3-phosphate. Second, the mitochondrial outer membrane enzyme glycerol-3-phosphate acyltransferase esterifies an acyl-group to the sn-1 position of sn-glycerol 3-phosphate to form 1-acyl-sn-glycerol 3-phosphate (lysophosphatidic acid or LPA). Third, the enzyme 1-acyl-sn-glycerol-3-phosphate acyltransferase converts LPA into phosphatidic acid (PA or 1,2-diacyl-sn-glycerol 3-phosphate) by esterifying an acyl-group to the sn-2 position of the glycerol backbone. PA is then transferred to the inner mitochondrial membrane to continue cardiolipin synthesis. Fourth, magnesium-dependent phosphatidate cytidylyltransferase catalyzes the conversion of PA into CDP-diacylglycerol. Fifth, CDP-diacylglycerol--glycerol-3-phosphate 3-phosphatidyltransferase synthesizes phosphatidylglycerophosphate (PGP). Sixth, phosphatidylglycerophosphatase and protein-tyrosine phosphatase dephosphorylates PGP to form phosphatidylglycerol (PG). Last, cardiolipin synthase catalyzes the synthesis of cardiolipin by transferring a phosphatidyl group from a second CDP-diacylglycerol to PG. It requires a divalent metal cation cofactor.

## Reactions among these elements
1. Dihydroxyacetone phosphate + NADH => Glycerol 3-phosphate + NAD; catalysed by Glycerol-3-phosphate dehydrogenase [NAD(+)], cytoplasmic (GPD1)
2. CDP-DG(18:1(9Z)/20:5(5Z,8Z,11Z,14Z,17Z)) + Glycerol 3-phosphate => PGP(18:1(9Z)/20:5(5Z,8Z,11Z,14Z,17Z)) + Cytidine monophosphate; catalysed by CDP-diacylglycerol--glycerol-3-phosphate 3-phosphatidyltransferase, mitochondrial
3. Oleoyl-CoA + Glycerol 3-phosphate => Coenzyme A + LysoPA(18:1(9Z)/0:0); catalysed by Glycerol-3-phosphate acyltransferase (GPAM), glycerol-3-phosphate acyltransferase
4. LysoPA(18:1(9Z)/0:0) + Eicosapentaenoyl-CoA => Coenzyme A + PA(18:1(9Z)/20:5(5Z,8Z,11Z,14Z,17Z)); catalysed by 1-Acyl-sn-glycerol-3-phosphate acyltransferase epsilon

## Proteins
Glycerol-3-phosphate dehydrogenase [NAD(+)], cytoplasmic (GPD1, P21695); 1-Acyl-sn-glycerol-3-phosphate acyltransferase epsilon (AGPAT5, Q9NUQ2); Phosphatidate cytidylyltransferase 2 (CDS2, O95674); CDP-diacylglycerol--glycerol-3-phosphate 3-phosphatidyltransferase, mitochondrial (PGS1, Q32NB8); Phosphatidylglycerophosphatase and protein-tyrosine phosphatase 1 (PTPMT1, Q8WUK0); Cardiolipin synthase (CRLS1, Q9UJA2); Glycerol-3-phosphate acyltransferase

## Genes in the diagram
GPAM

## Metabolites
CDP-DG(18:1(9Z)/20:5(5Z,8Z,11Z,14Z,17Z)); Coenzyme A; Cytidine monophosphate; Cytidine triphosphate; Dihydroxyacetone phosphate; Eicosapentaenoyl-CoA; Glycerol 3-phosphate; Hydrogen Ion; LysoPA(18:1(9Z)/0:0); NAD; NADH; Oleoyl-CoA; PA(18:1(9Z)/20:5(5Z,8Z,11Z,14Z,17Z)); PG(16:0/16:0); PGP(18:1(9Z)/20:5(5Z,8Z,11Z,14Z,17Z)); Phosphate; Pyrophosphate; Water

## References
PMID 16678169, PMID 21173190, PMID 22409430, PMID 18238778, PMID 16460752